C20 prostanoid biosynthesis in an organism or community that the file does not name
Subsystem of bsubtilis (hollowjellyfish0405/GEM-Analysis-gapseq-AlphaGEM-Zebrafish), a genome-scale metabolic model of an organism or community that the file does not name. It holds 4 reactions and 3 genes.

- NADP + PGF2a ⇌ H+ + NADPH + Prostaglandin D2 in the cytosol. (5Z,13E)-(15S)-9alpha,11alpha,15-trihydroxyprosta-5,13-dienoate:NADP+ 11-oxidoreductase (EC 1.1.1.188), encoded by sp_O32210_O32210 or sp_O34678_O34678.
- NADP + 11-epi-PGF2a ⇌ H+ + NADPH + Prostaglandin D2 in the cytosol. 11-epi-Prostaglandin F2alpha:NADP+ 11-oxidoreductase (EC 1.1.1.188), encoded by sp_O32210_O32210 or sp_O34678_O34678.
- H+ + NADH + (5Z,13E)-11alpha-Hydroxy-9,15-dioxoprost-13-enoate → NAD + (5Z)-(15S)-11alpha-Hydroxy-9,15-dioxoprostanoate in the cytosol. (5Z)-(15S)-11alpha-hydroxy-9,15-dioxoprostanoate:NAD+ delta13-oxidoreductase (EC 1.3.1.48), encoded by sp_O34812_O34812.
- H+ + NADPH + (5Z,13E)-11alpha-Hydroxy-9,15-dioxoprost-13-enoate → NADP + (5Z)-(15S)-11alpha-Hydroxy-9,15-dioxoprostanoate in the cytosol. (5Z)-(15S)-11alpha-hydroxy-9,15-dioxoprostanoate:NADP+ delta13-oxidoreductase (EC 1.3.1.48), encoded by sp_O34812_O34812.